One subsystem of K562_Zielinski_2017_core (PhysiCelldFBA/dfba_sbml_models), a genome-scale metabolic model of Homo sapiens: 15 reactions and 14 genes.
The model file names no subsystems; reactions are grouped by the subsystem or pathway that their identifiers have in BiGG, VMH, KEGG or MetaCyc, so a group may be only a fragment of its pathway.

1. C-4 sterol methyl oxidase (4,4-dimethylzymosterol)
   4,4-dimethylzymosterol + 3 H+ + 3 Nicotinamide adenine dinucleotide phosphate - reduced + 3 O2 -> 4-Methylzymosterol intermediate 1 + 4 H2O + 3 Nicotinamide adenine dinucleotide phosphate  (endoplasmic reticulum)
   Genes: MSMO1

2. C-3 sterol dehydrogenase (4-methylzymosterol)
   4-Methylzymosterol intermediate 1 + Nicotinamide adenine dinucleotide phosphate -> 4-Methylzymosterol intermediate 2 + CO2 + H+ + Nicotinamide adenine dinucleotide phosphate - reduced  (endoplasmic reticulum)
   Genes: NSDHL

3. C-4 methyl sterol oxidase
   4-Methylzymosterol intermediate 2 + Nicotinamide adenine dinucleotide phosphate + O2 -> CO2 + H+ + Nicotinamide adenine dinucleotide phosphate - reduced + zymosterol intermediate 2  (endoplasmic reticulum)
   Genes: NSDHL

4. C-3 sterol keto reductase (zymosterol)
   H+ + Nicotinamide adenine dinucleotide phosphate - reduced + zymosterol intermediate 2 -> Nicotinamide adenine dinucleotide phosphate + zymosterol  (endoplasmic reticulum)
   Genes: HSD17B4

5. 3-beta-hydroxysteroid-delta(8),delta(7)-isomerase, EC 5.3.3.5
   zymosterol -> Cholesta-7,24-dien-3beta-ol  (endoplasmic reticulum)
   Genes: EBP

6. 24-dehydrocholesterol reductase [Precursor]
   Cholesta-7,24-dien-3beta-ol + Flavin adenine dinucleotide reduced + H+ -> Flavin adenine dinucleotide oxidized + 5alpha-Cholest-7-en-3beta-ol  (endoplasmic reticulum)
   Genes: DHCR24

7. Lathosterol oxidase, EC 1.14.21.6
   H+ + 5alpha-Cholest-7-en-3beta-ol + Nicotinamide adenine dinucleotide phosphate - reduced + O2 -> 7-Dehydrocholesterol + 2 H2O + Nicotinamide adenine dinucleotide phosphate  (endoplasmic reticulum)
   Genes: SC5D

8. 7-dehydrocholesterol reductase, EC 1.3.1.21
   7-Dehydrocholesterol + H+ + Nicotinamide adenine dinucleotide phosphate - reduced -> Cholesterol + Nicotinamide adenine dinucleotide phosphate  (endoplasmic reticulum)
   Genes: DHCR7

9. sterol O-acyltransferase (acyl-Coenzyme A: cholesterol acyltransferase) 1
   R group 1 Coenzyme A homo sapiens + Cholesterol -> Coenzyme A + cholesterol ester  (endoplasmic reticulum)
   Genes: SOAT1

10. dimethylallyltranstransferase, EC 2.5.1.1
   Dimethylallyl diphosphate + Isopentenyl diphosphate -> Geranyl diphosphate + Diphosphate  (peroxisome)
   Genes: FDPS

11. geranyltranstransferase, EC 2.5.1.10
   Geranyl diphosphate + Isopentenyl diphosphate -> Farnesyl diphosphate + Diphosphate  (peroxisome)
   Genes: FDPS

12. hydroxymethylglutaryl-CoA lyase, EC 4.1.3.4
   Hydroxymethylglutaryl-CoA -> Acetoacetate + Acetyl-CoA  (mitochondrion)
   Genes: HMGCL or HMGCLL1

13. cytochrome P450 lanosterol 14-alpha-demethylase
   2 H+ + Lanosterol + 3 Nicotinamide adenine dinucleotide phosphate - reduced + 3 O2 -> 4,4-dimethylcholesta-8,14,24-trienol + Formate + 4 H2O + 3 Nicotinamide adenine dinucleotide phosphate  (endoplasmic reticulum)
   Genes: CYP51A1

14. Squalene synthase, EC 2.5.1.21
   2 Farnesyl diphosphate + H+ + Nicotinamide adenine dinucleotide phosphate - reduced -> Nicotinamide adenine dinucleotide phosphate + 2 Diphosphate + Squalene  (endoplasmic reticulum)
   Genes: FDFT1

15. Squalene epoxidase, endoplasmic reticular (NADP), EC 1.14.13.132, 1.14.14.17, 1.14.99.7
   H+ + Nicotinamide adenine dinucleotide phosphate - reduced + O2 + Squalene -> (S)-Squalene-2,3-epoxide + H2O + Nicotinamide adenine dinucleotide phosphate  (endoplasmic reticulum)
   Genes: SQLE

Subsystem: Cholesterol metabolism